One subsystem of Gut microbiome atlas model msp_1628, a genome-scale metabolic model of Lachnoclostridium sp. An118 (metagenomic species pangenome msp_1628): 8 reactions.
The model file names no subsystems; reactions are grouped by the subsystem or pathway that their identifiers have in BiGG, VMH, KEGG or MetaCyc, so a group may be only a fragment of its pathway.

reaction | equation | compartment | EC | gene rule | PMID
Oxalosuccinate:NADP+ oxidoreductase (decarboxylating) | H+ + Oxalosuccinate => CO2 + 2-Oxoglutarate | cytosol | 1.1.1.42 | - | -
Pyruvate:carbon-dioxide ligase (ADP-forming) | ATP + Pyruvate + H2CO3 <=> ADP + Phosphate + Oxaloacetate + H+ | cytosol | 6.4.1.1 | - | -
Citrate oxaloacetate-lyase ((pro-3S)-CH2COO- -> acetyl-CoA) | H2O + Acetyl-CoA + Oxaloacetate => CoA + H+ + Citrate | cytosol | 2.3.3.1, 2.3.3.3, 4.1.3.7 | - | -
citrate hydro-lyase | Citrate <=> H2O + cis-Aconitate | cytosol | 4.2.1.3, 4.2.1.4 | - | -
isocitrate hydro-lyase | Isocitrate <=> H2O + cis-Aconitate | cytosol | 4.2.1.3 | - | -
(S)-Malate hydro-lyase | L-Malate <=> H2O + Fumarate | cytosol | 4.2.1.2 | - | -
Succinate:ubiquinone oxidoreductase | Succinate + Q <=> Fumarate + QH2 | cytosol | 1.3.5.1 | - | -
Isocitrate:NADP+ oxidoreductase (decarboxylating) | NADPH + H+ + Oxalosuccinate => NADP + Isocitrate | cytosol | 1.1.1.42 | - | -

Subsystem: Citrate cycle (TCA cycle)